Butanoate metabolism in Mycobacterium kansasii ATCC 12478
Subsystem of KBase model GCF_000157895.3, a genome-scale metabolic model of Mycobacterium kansasii ATCC 12478. It holds 3 reactions and 55 genes.
The model file names no subsystems; reactions are grouped by the subsystem or pathway that their identifiers have in BiGG, VMH, KEGG or MetaCyc, so a group may be only a fragment of its pathway.

1. (R,R)-Butane-2,3-diol:NAD+ oxidoreductase (rxn02112_c0), EC 1.1.1.4
   NAD + BDOH <=> NADH + H+ + ACTN  (cytosol)
   Genes: MKAN_RS12970

2. (R)-Malate:NAD+ oxidoreductase (decarboxylating) (rxn00160_c0), EC 1.1.1.83
   NAD + D-Malate => NADH + CO2 + Pyruvate  (cytosol)
   Genes: MKAN_RS10925

3. Acetoacetate:CoA ligase (AMP-forming) (rxn00988_c0), EC 6.2.1.16
   ATP + CoA + Acetoacetate => PPi + AMP + H+ + Acetoacetyl-CoA  (cytosol)
   Genes: (MKAN_RS05410 and fadD6 [MKAN_RS06730]) or (MKAN_RS06785 and MKAN_RS14950 and MKAN_RS05560 and MKAN_RS25565 and MKAN_RS21900 and fadD5 [MKAN_RS15475] and MKAN_RS13085 and MKAN_RS22845 and MKAN_RS14790 and MKAN_RS24695 and MKAN_RS16865 and MKAN_RS24585 and MKAN_RS23990 and MKAN_RS26240 and MKAN_RS27745 and MKAN_RS06850 and MKAN_RS27590 and MKAN_RS15000 and fadD6 [MKAN_RS06730] and fadD4 [MKAN_RS15790] and fadD1 [MKAN_RS27655] and MKAN_RS10550 and MKAN_RS08040 and MKAN_RS23900 and MKAN_RS08140 and MKAN_RS03565 and MKAN_RS05630 and fadD26 [MKAN_RS22950] and MKAN_RS03620 and fadD17 [MKAN_RS11150] and MKAN_RS25675 and fadD12 [MKAN_RS25635] and MKAN_RS19650 and MKAN_RS15865 and MKAN_RS21010 and fadD3 [MKAN_RS11470] and MKAN_RS05410 and MKAN_RS09195 and MKAN_RS03615 and MKAN_RS09260 and MKAN_RS24715 and MKAN_RS08020 and MKAN_RS11185 and fadD28 [MKAN_RS22880] and MKAN_RS01000 and fadD2 [MKAN_RS16095] and car [MKAN_RS24980] and fadD11 [MKAN_RS26430] and fadD8 [MKAN_RS17945] and MKAN_RS20590 and MKAN_RS05795 and MKAN_RS20980 and MKAN_RS02745)